One subsystem of Rhodosporidium toruloides-GEM_v1.3.0 (SysBioChalmers/MESBcourse), a genome-scale metabolic model of Rhodotorula toruloides NP11: 7 reactions and 5 genes.

reaction | equation | compartment | EC | gene rule | PMID
choline kinase | ATP + choline -> ADP + choline phosphate + H+ | cytoplasm | 2.7.1.32 | RHTO_05278 | -
choline phosphate cytididyltransferase | choline phosphate + CTP + H+ -> CDP-choline + diphosphate | cytoplasm | 2.7.7.15 | RHTO_03360 | -
ethanolamine kinase | ATP + ethanolamine -> ADP + H+ + O-phosphoethanolamine | cytoplasm | 2.7.1.32, 2.7.1.82 | RHTO_05278 | -
phosphoethanolamine cytidyltransferase | CTP + H+ + O-phosphoethanolamine -> CDP-ethanolamine + diphosphate | cytoplasm | 2.7.7.14 | RHTO_03360 | -
glycerol-3-phosphate dehydrogenase (NAD) | dihydroxyacetone phosphate + H+ + NADH -> glycerol 3-phosphate + NAD | cytoplasm | 1.1.1.8 | RHTO_02273 or RHTO_08013 | -
glycerol-3-phosphate dehydrogenase (fad) | FAD + glycerol 3-phosphate -> dihydroxyacetone phosphate + FADH2 | mitochondrion | 1.1.5.3 | RHTO_07665 | -
glycerol-3-phosphate dehydrogenase (NAD) | dihydroxyacetone phosphate + H+ + NADH -> glycerol 3-phosphate + NAD | mitochondrion | 1.1.1.8 | RHTO_02273 or RHTO_08013 | -

Genes: RHTO_05278, RHTO_03360, RHTO_07665, RHTO_02273, RHTO_08013

Subsystem: Glycerophospholipid metabolism